One subsystem of 2_gapfilling_blastp (AuReMe/MeneVal), a genome-scale metabolic model of an organism or community that the file does not name: 4 reactions and 8 genes.

- H+ + GTP + α-D-mannose 1-phosphate -> GDP-α-D-mannose + diphosphate in the cytosol. Mannose-1-phosphate guanylyltransferase, encoded by c2575 and c2558.
- D-glucopyranose 6-phosphate <-> β-D-fructofuranose 6-phosphate in the cytosol. Glucose-6-phosphate isomerase, encoded by c4991.
- D-mannopyranose 6-phosphate <-> β-D-fructofuranose 6-phosphate in the cytosol. Mannose-6-phosphate isomerase, encoded by c2005.
- α-D-mannose 1-phosphate <-> D-mannopyranose 6-phosphate in the cytosol. Phosphomannomutase, encoded by (c3932) or (c2557 and c2573) or (c2573) or (c0907) or (c2557).

Subsystem: GDP-mannose biosynthesis